One subsystem of Path2Models BMID000000140823, a genome-scale metabolic model of Hyperthermus butylicus (strain DSM 5456 / JCM 9403): 2 reactions and 2 genes.
The model assigns no subsystems; reactions are grouped by the KEGG pathway of their KEGG reaction, so a group may be only a fragment of its pathway. Arrows are two-way because the pipeline did not curate directions.

1. UDP-N-acetyl-D-glucosamine:N-acetyl-alpha-D-muramyl(oyl-L-Ala-gamma-D-Glu-L-Lys-D-Ala-D-Ala)-diphosphoundecaprenol 4-beta-N-acetylglucosaminlytransferase, EC 2.4.1.227
   H(+) + undecaprenyldiphosphonato-N-acetyl-(N-acetylglucosaminyl)muramoyl-L-alanyl-gamma-D-glutamyl-L-lysyl-D-alanyl-D-alanine + UDP <=> undecaprenyldiphosphonato-N-acetylmuramoyl-L-alanyl-D-gamma-glutamyl-L-lysyl-D-alanyl-D-alanine + UDP-N-acetyl-alpha-D-glucosamine(2-)  (intracellular)
   Genes: HBUT_RS07415

2. UDP-N-acetylmuramoyl-L-alanyl-gamma-D-glutamyl-meso-2,6-diaminopimeloyl-D-alanyl-D-alanine:undecaprenyl-phosphate phospho-N-acetylmuramoyl-pentapeptide-transferase, EC 2.7.8.13
   UDP-N-acetylmuramoyl-L-alanyl-D-glutamyl-6-carboxy-L-lysyl-D-alanyl-D-alanine + ditrans,octacis-undecaprenyl phosphate <=> N-acetylmuramoyl-L-alanyl-D-glutamyl-meso-2,6-diaminopimelyl-D-alanyl-D-alanine-diphosphoundecaprenol + UMP(2-)  (intracellular)
   Genes: MetaCyc_GC56_1432_MONOMER

Subsystem: Peptidoglycan biosynthesis